One subsystem of universe_draft (cdanielmachado/carveme), a genome-scale metabolic model of an organism or community that the file does not name: 40 reactions.
The model file names no subsystems; reactions are grouped by the subsystem or pathway that their identifiers have in BiGG, VMH, KEGG or MetaCyc, so a group may be only a fragment of its pathway.

1. Acyl-CoA dehydrogenase (butanoyl-CoA), EC 1.3.99.2
   Crotonoyl-CoA + H+ + Nicotinamide adenine dinucleotide - reduced <=> Butanoyl-CoA + Nicotinamide adenine dinucleotide  (cytosol)

2. Acyl-CoA dehydrogenase (hexanoyl-CoA), EC 1.3.1.44
   H+ + Trans-Hex-2-enoyl-CoA + Nicotinamide adenine dinucleotide - reduced <=> Hexanoyl-CoA (n-C6:0CoA) + Nicotinamide adenine dinucleotide  (cytosol)

3. Acyl-CoA dehydrogenase (octanoyl-CoA), EC 1.3.99.3
   Nicotinamide adenine dinucleotide + Octanoyl-CoA (n-C8:0CoA) <=> H+ + Nicotinamide adenine dinucleotide - reduced + Trans-Oct-2-enoyl-CoA  (cytosol)

4. Acyl CoA oxidase  decanoyl CoA   peroxisomal
   Decanoyl-CoA (n-C10:0CoA) + O2 <=> Trans-Dec-2-enoyl-CoA + Hydrogen peroxide  (peroxisome/glyoxysome)

5. 3 hydroxyacyl CoA dehydratase  3 hydroxydecanoyl CoA   peroxisomal, EC 4.2.1.74
   (S)-3-Hydroxydecanoyl-CoA <=> Trans-Dec-2-enoyl-CoA + H2O  (peroxisome/glyoxysome)

6. Acyl CoA oxidase  dodecanoyl CoA   peroxisomal
   Dodecanoyl-CoA (n-C12:0CoA) + O2 <=> Trans-Dodec-2-enoyl-CoA + Hydrogen peroxide  (peroxisome/glyoxysome)

7. 3 hydroxyacyl CoA dehydratase  3 hydroxydodecanoyl CoA   peroxisomal, EC 4.2.1.74
   (S)-3-Hydroxydodecanoyl-CoA <=> Trans-Dodec-2-enoyl-CoA + H2O  (peroxisome/glyoxysome)

8. Acyl CpA oxidase  tetradecanoyl CoA   peroxisomal
   O2 + Tetradecanoyl-CoA (n-C14:0CoA) <=> Hydrogen peroxide + Trans-Tetradec-2-enoyl-CoA  (peroxisome/glyoxysome)

9. 3 hydroxyacyl CoA dehydratase  3 hydroxytetradecanoyl CoA   peroxisomal, EC 4.2.1.74
   (S)-3-Hydroxytetradecanoyl-CoA <=> H2O + Trans-Tetradec-2-enoyl-CoA  (peroxisome/glyoxysome)

10. Acyl CoA oxidase  hexacanoyl CoA   peroxisomal
   Hexacosanoyl CoA n C260CoA + O2 <=> Hydrogen peroxide + Trans Hexacos 2 enoyl CoA  (peroxisome/glyoxysome)

11. 3 hydroxyacyl CoA dehydratase  3 hydroxyhexacosyl CoA   peroxisomal, EC 4.2.1.17
   H2O + Trans Hexacos 2 enoyl CoA <=> S 3 Hydroxyhexacosyl CoA  (peroxisome/glyoxysome)

12. 3 hydroxyacyl CoA dehydrogenase  3 oxohexacosyl CoA   peroxisomal, EC 1.1.1.35
   S 3 Hydroxyhexacosyl CoA + Nicotinamide adenine dinucleotide <=> 3 Oxohexacosyl CoA + H+ + Nicotinamide adenine dinucleotide - reduced  (peroxisome/glyoxysome)

13. Fatty acid  CoA ligase  tetradecanoate
   ATP + Coenzyme A + Tetradecanoate (n-C14:0) <=> AMP + Diphosphate + Tetradecanoyl-CoA (n-C14:0CoA)  (cytosol)

14. Acyl-CoA dehydrogenase (tetradecanoyl-CoA), EC 1.3.99.3
   Nicotinamide adenine dinucleotide + Tetradecanoyl-CoA (n-C14:0CoA) <=> H+ + Nicotinamide adenine dinucleotide - reduced + Trans-Tetradec-2-enoyl-CoA  (cytosol)

15. Fatty acid  CoA ligase  octadecanoate, EC 6.2.1.3
   ATP + Coenzyme A + Octadecanoate (n-C18:0) <=> AMP + Diphosphate + Stearyl CoA n C180CoA  (cytosol)

16. Fatty acid oxidation
   6 Coenzyme A + 6 H2O + 6 Nicotinamide adenine dinucleotide + Nicotinamide adenine dinucleotide phosphate - reduced + 6 O2 + Tetradecenoyl-CoA (n-C14:1CoA) <=> 7 Acetyl-CoA + 6 Hydrogen peroxide + 5 H+ + 6 Nicotinamide adenine dinucleotide - reduced + Nicotinamide adenine dinucleotide phosphate  (peroxisome/glyoxysome)

17. Fatty acid oxidation
   6 Coenzyme A + 6 H2O + 6 Nicotinamide adenine dinucleotide + 5 O2 + Tetradecenoyl-CoA (n-C14:1CoA) <=> 7 Acetyl-CoA + 5 Hydrogen peroxide + 6 H+ + 6 Nicotinamide adenine dinucleotide - reduced  (peroxisome/glyoxysome)

18. Fatty acid oxidation
   7 Coenzyme A + 7 H2O + Hexadecenoyl-CoA (n-C16:1CoA) + 7 Nicotinamide adenine dinucleotide + Nicotinamide adenine dinucleotide phosphate - reduced + 7 O2 <=> 8 Acetyl-CoA + 7 Hydrogen peroxide + 6 H+ + 7 Nicotinamide adenine dinucleotide - reduced + Nicotinamide adenine dinucleotide phosphate  (peroxisome/glyoxysome)

19. Fatty acid oxidation
   7 Coenzyme A + 7 H2O + Hexadecenoyl-CoA (n-C16:1CoA) + 7 Nicotinamide adenine dinucleotide + 6 O2 <=> 8 Acetyl-CoA + 6 Hydrogen peroxide + 7 H+ + 7 Nicotinamide adenine dinucleotide - reduced  (peroxisome/glyoxysome)

20. Fatty acid oxidation
   8 Coenzyme A + 8 H2O + 8 Nicotinamide adenine dinucleotide + Nicotinamide adenine dinucleotide phosphate - reduced + 8 O2 + Octadecenoyl-CoA (n-C18:1CoA) <=> 9 Acetyl-CoA + 8 Hydrogen peroxide + 7 H+ + 8 Nicotinamide adenine dinucleotide - reduced + Nicotinamide adenine dinucleotide phosphate  (peroxisome/glyoxysome)

21. Fatty acid oxidation
   8 Coenzyme A + 8 H2O + 8 Nicotinamide adenine dinucleotide + 7 O2 + Octadecenoyl-CoA (n-C18:1CoA) <=> 9 Acetyl-CoA + 7 Hydrogen peroxide + 8 H+ + 8 Nicotinamide adenine dinucleotide - reduced  (peroxisome/glyoxysome)

22. Fatty acid oxidation
   8 Coenzyme A + 8 H2O + 8 Nicotinamide adenine dinucleotide + 2 Nicotinamide adenine dinucleotide phosphate - reduced + 8 O2 + Octadecynoyl CoA n C182CoA <=> 9 Acetyl-CoA + 8 Hydrogen peroxide + 6 H+ + 8 Nicotinamide adenine dinucleotide - reduced + 2 Nicotinamide adenine dinucleotide phosphate  (peroxisome/glyoxysome)

23. Fatty acid oxidation
   8 Coenzyme A + 8 H2O + 8 Nicotinamide adenine dinucleotide + Nicotinamide adenine dinucleotide phosphate - reduced + 7 O2 + Octadecynoyl CoA n C182CoA <=> 9 Acetyl-CoA + 7 Hydrogen peroxide + 7 H+ + 8 Nicotinamide adenine dinucleotide - reduced + Nicotinamide adenine dinucleotide phosphate  (peroxisome/glyoxysome)

24. Fatty acid oxidation
   8 Coenzyme A + 8 H2O + 8 Nicotinamide adenine dinucleotide + 6 O2 + Octadecynoyl CoA n C182CoA <=> 9 Acetyl-CoA + 6 Hydrogen peroxide + 8 H+ + 8 Nicotinamide adenine dinucleotide - reduced  (peroxisome/glyoxysome)

25. Fatty acid oxidation  tetradecansoyl CoA   peroxisomal
   3 Coenzyme A + 3 H2O + 3 Nicotinamide adenine dinucleotide + 3 O2 + Tetracosanoyl CoA n C240CoA <=> 3 Acetyl-CoA + 3 Hydrogen peroxide + 3 H+ + 3 Nicotinamide adenine dinucleotide - reduced + Stearoyl-CoA (n-C18:0CoA)  (peroxisome/glyoxysome)

26. Fatty acid oxidation  octanoyl CoA   peroxisomal
   3 Coenzyme A + 3 H2O + 3 Nicotinamide adenine dinucleotide + 3 O2 + Octanoyl-CoA (n-C8:0CoA) <=> 4 Acetyl-CoA + 3 Hydrogen peroxide + 3 H+ + 3 Nicotinamide adenine dinucleotide - reduced  (peroxisome/glyoxysome)

27. Acyl CoA oxidase  octadecanoyl CoA   peroxisomal
   O2 + Stearoyl-CoA (n-C18:0CoA) <=> Hydrogen peroxide + Trans-Octadec-2-enoyl-CoA  (peroxisome/glyoxysome)

28. 3 hydroxyacyl CoA dehydratase  3 hydroxyoctadecanoyl CoA   peroxisomal, EC 4.2.1.134
   (S)-3-Hydroxyoctadecanoyl-CoA <=> H2O + Trans-Octadec-2-enoyl-CoA  (peroxisome/glyoxysome)

29. Peroxisomal acyl CoA thioesterase, EC 3.1.2.2
   H2O + Stearoyl-CoA (n-C18:0CoA) <=> Coenzyme A + H+ + Octadecanoate (n-C18:0)  (peroxisome/glyoxysome)

30. 3 hydroxyacyl CoA dehydrogenase  3 oxodecanoyl CoA   peroxisomal, EC 1.1.1.35
   3-Oxodecanoyl-CoA + H+ + Nicotinamide adenine dinucleotide - reduced <=> (S)-3-Hydroxydecanoyl-CoA + Nicotinamide adenine dinucleotide  (peroxisome/glyoxysome)

31. 3 hydroxyacyl CoA dehydrogenase  3 oxodecanoyl CoA   peroxisomal, EC 1.1.1.35
   3-Oxododecanoyl-CoA + H+ + Nicotinamide adenine dinucleotide - reduced <=> (S)-3-Hydroxydodecanoyl-CoA + Nicotinamide adenine dinucleotide  (peroxisome/glyoxysome)

32. 3 Hydroxyacyl CoA dehydrogenase  3 oxotetradecanoyl CoA   peroxisomal, EC 1.1.1.35
   3-Oxotetradecanoyl-CoA + H+ + Nicotinamide adenine dinucleotide - reduced <=> (S)-3-Hydroxytetradecanoyl-CoA + Nicotinamide adenine dinucleotide  (peroxisome/glyoxysome)

33. 3 hydroxyacyl CoA dehydrogenase  3 oxohexadecanoyl CoA   peroxisomal, EC 1.1.1.35
   3-Oxohexadecanoyl-CoA + H+ + Nicotinamide adenine dinucleotide - reduced <=> (S)-3-Hydroxyhexadecanoyl-CoA + Nicotinamide adenine dinucleotide  (peroxisome/glyoxysome)

34. 3 hydroxyacyl CoA dehydratase  3 hydroxyhexadecanoyl CoA   peroxisomal, EC 4.2.1.74
   (S)-3-Hydroxyhexadecanoyl-CoA <=> H2O + Trans-Hexadec-2-enoyl-CoA  (peroxisome/glyoxysome)

35. 3 hydroxyacyl CoA dehydrogenase  3 oxooctadecanoyl CoA   peroxisomal, EC 1.1.1.35
   3-Oxooctadecanoyl-CoA + H+ + Nicotinamide adenine dinucleotide - reduced <=> (S)-3-Hydroxyoctadecanoyl-CoA + Nicotinamide adenine dinucleotide  (peroxisome/glyoxysome)

36. Peroxisomal acyl CoA thioesterase, EC 3.1.2.2
   Decanoyl-CoA (n-C10:0CoA) + H2O <=> Coenzyme A + Decanoate (n-C10:0) + H+  (peroxisome/glyoxysome)

37. Peroxisomal acyl CoA thioesterase, EC 3.1.2.2
   Dodecanoyl-CoA (n-C12:0CoA) + H2O <=> Coenzyme A + Dodecanoate (n-C12:0) + H+  (peroxisome/glyoxysome)

38. Peroxisomal acyl CoA thioesterase
   H2O + Tetracosanoyl CoA n C240CoA <=> Coenzyme A + H+ + Tetracosanoate n C240  (peroxisome/glyoxysome)

39. Peroxisomal acyl CoA thioesterase, EC 3.1.2.2
   H2O + Tetradecanoyl-CoA (n-C14:0CoA) <=> Coenzyme A + H+ + Tetradecanoate (n-C14:0)  (peroxisome/glyoxysome)

40. Peroxisomal acyl CoA thioesterase
   H2O + Octanoyl-CoA (n-C8:0CoA) <=> Coenzyme A + H+ + Octanoate (n-C8:0)  (peroxisome/glyoxysome)

Subsystem: Fatty Acid Degradation